Amino acids and related molecules in an organism or community that the file does not name
Subsystem of A3M17 (sirno/niche_expansion_data), a genome-scale metabolic model of an organism or community that the file does not name. It holds 14 reactions and 10 genes.
The model file names no subsystems; reactions are grouped by the subsystem or pathway that their identifiers have in BiGG, VMH, KEGG or MetaCyc, so a group may be only a fragment of its pathway.

reaction | equation | compartment | EC | gene rule | PMID
ARGN_1: Arginase | L-Arginine + H2O => Urea + L Ornithine | cytosol | 3.5.3.1 | SEED_fig_6666666_289164_peg_3093 | -
OCBT_1: Ornithine carbamoyltransferase | Carbamoyl phosphate + L Ornithine <=> L-Citrulline + H+ + Phosphate | cytosol | 2.1.3.3 | SEED_fig_6666666_289164_peg_2753 | -
IZPN_1: Imidazolonepropionase | H2O + 4-Imidazolone-5-propanoate => N-Formimidoyl-L-glutamate | cytosol | 3.5.2, 3.5.2.7 | SEED_fig_6666666_289164_peg_29 | -
FGLU_1: Formimidoylglutamase | H2O + N-Formimidoyl-L-glutamate => L-Glutamate + Formamide | cytosol | 3.5.3.8 | - | -
HSTPTr: Histidinol phosphate transaminase | L-Glutamate + 3-(Imidazol-4-yl)-2-oxopropyl phosphate => 2-Oxoglutarate + H+ + L-Histidinol phosphate | cytosol | 2.6.1.9 | SEED_fig_6666666_289164_peg_1123 or SEED_fig_6666666_289164_peg_1363 | -
MMSDHir: Methylmalonate semialdehyde dehydrogenase  acylating | CoA + NAD+ + S Methylmalonate semialdehyde => CO2 + NADH + Propanoyl-CoA | cytosol | - | SEED_fig_6666666_289164_peg_3134 | -
PRAMPC_1: Phosphoribosyl AMP cyclohydrolase | H+ + H2O + 1-(5-Phosphoribosyl)-AMP => 1-(5-Phosphoribosyl)-5-[(5-phosphoribosylamino)methylideneamino]imidazole-4-carboxamide | cytosol | 3.5.4.19 | SEED_fig_6666666_289164_peg_4111 | -
SALADC2: Sulfinoalanine decarboxylase | L-Cysteate => CO2 + Taurine | cytosol | 4.1.1.15, 4.1.1.29 | - | -
SHSL3: O succinylhomoserine lyase  methanethiol | O-Succinyl-L-homoserine + Methanethiol => H+ + L-Methionine + Succinate | cytosol | 4.2.99.9 | - | -
METSR_R2: L methionine R oxide  H2O2 | Hydrogen peroxide + L-Methionine => H2O + L methionine R oxide | cytosol | - | SEED_fig_6666666_289164_peg_2697 | -
METSR_R1: L methionine R oxide reductase  trdrd | Reduced thioredoxin + L methionine R oxide => H2O + L-Methionine + Oxidized thioredoxin | cytosol | - | SEED_fig_6666666_289164_peg_2697 | -
METSR_S2: L methionine S oxide reductase  H2O2 | Hydrogen peroxide + L-Methionine => H2O + L Methionine S oxide | cytosol | - | SEED_fig_6666666_289164_peg_3950 | -
METSR_S1: L methionine S oxide reductase  trdrd | Reduced thioredoxin + L Methionine S oxide => H2O + L-Methionine + Oxidized thioredoxin | cytosol | 1.8.4.13, 1.8.4.14 | SEED_fig_6666666_289164_peg_3950 | -
TRPAS1: Tryptophanase  L cysteine | L-Cysteine + H2O => H+ + Hydrogen sulfide + Ammonium + Pyruvate | cytosol | 4.4.1.1, 4.4.1.28, 4.4.1.8 | SEED_fig_6666666_289164_peg_2285 | -